AGORA2 Streptococcus pneumoniae 2061376: Nucleotide salvage pathway
Organism: Streptococcus pneumoniae 2061376
4 reactions and 4 genes.

- Adenine + 5-Phospho-alpha-D-ribose 1-diphosphate => AMP + Diphosphate in the cytosol. Adenine Phosphoribosyltransferase (EC 2.4.2.7, 2.4.2.8), encoded by AMCSP01_RS10665. Rhea 16612; KEGG R00190; MetaNetX MNXR95482.
- Guanine + 5-Phospho-alpha-D-ribose 1-diphosphate => GMP + Diphosphate in the cytosol. Guanine Phosphoribosyltransferase (EC 2.4.2.22, 2.4.2.7, 2.4.2.8), encoded by AMCSP01_RS13655. Rhea 25427; KEGG R01229; MetaNetX MNXR100409.
- Hypoxanthine + 5-Phospho-alpha-D-ribose 1-diphosphate => IMP + Diphosphate in the cytosol. Hypoxanthine Phosphoribosyltransferase (Hypoxanthine) (EC 2.4.2.8), encoded by AMCSP01_RS13655. Rhea 17976; KEGG R01132; MetaNetX MNXR100752.
- 5-Phospho-alpha-D-ribose 1-diphosphate + uracil => Diphosphate + UMP in the cytosol. uracil phosphoribosyltransferase (EC 2.4.2.9), encoded by AMCSP01_RS09375 and (AMCSP01_RS06945 or AMCSP01_RS09375). KEGG R00966; MetaNetX MNXR105142.